AGORA2 Streptococcus pneumoniae GA44500, a genome-scale metabolic model of Streptococcus pneumoniae GA44500: subsystems with one or two reactions

Benzoate degradation
1. 4-oxalocrotonate tautomerase, EC 5.3.2.6
   2-Hydroxymuconate ⇌ 4-Oxalocrotonate  (cytosol)
   Genes: SPAR85_RS08980

Aminobenzoate degradation
1. 4-Nitrophenyl phosphate phosphohydrolase, EC 3.1.3.1, 3.1.3.2, 3.1.3.41
   4-nitrophenyl phosphate(2-) + H2O → H+ + phosphate + 4-Hydroxynitrobenzene, p-Nitrophenol  (cytosol)
   Genes: SPAR85_RS12565

Butanoate metabolism
1. acetolactate decarboxylase, EC 4.1.1.5
   (S)-2-Acetolactate + H+ → (R)-Acetoin + CO2  (cytosol)
   Genes: SPAR85_RS10515
2. acetoin dehydrogenase complex, EC 2.3.1.190
   (R)-Acetoin + CoA + NAD+ ⇌ Acetaldehyde + Acetyl-CoA + H+ + NADH  (cytosol)
   Genes: SPAR85_RS09585 and SPAR85_RS09595 and SPAR85_RS09580 and SPAR85_RS09590

Fatty acid oxidation
1. Acetyl Coenzyme A Acp Transacylase, EC 2.3.1.38
   acyl carrier protein + Acetyl-CoA ⇌ Acetyl-ACP + CoA  (cytosol)
   Genes: SPAR85_RS06265 and SPAR85_RS06240
2. Malonyl Coenzyme A-Acp Transacylase, EC 2.3.1.85
   acyl carrier protein + Malonyl-CoA ⇌ CoA + Malonyl-[acyl-carrier protein]  (cytosol)
   Genes: SPAR85_RS06255

Ascorbate and aldarate metabolism
1. L-ascorbate 6-phosphate lactonase, EC 3.1.1.-
   L-ascorbate-6-phosphate + H2O → 3-keto-L-gulonate-6-phosphate + H+  (cytosol)
   Genes: SPAR85_RS13970

Beta-alanine metabolism
1. Aspartate 1-Decarboxylase, EC 4.1.1.11, 4.1.1.15
   L-aspartate + H+ → beta-alanine + CO2  (cytosol)

Biotin metabolism
1. biotin-carboxyl-carrier-protein:carbon-dioxide ligase (ADP-forming)
   Holocarboxylase (biotin covalent bound to Lys residue of apoC) + ATP + Bicarbonate → ADP + Carboxybiotin-carboxyl-carrier protein + H+ + phosphate  (cytosol)
   Genes: SPAR85_RS06280 and SPAR85_RS06270 and unknown gene and SPAR85_RS13235

Citric acid cycle
1. fumarate reductase, EC 1.3.99.1
   2-Demethylmenaquinol 8 + Fumarate → 2-Demethylmenaquinone 8 + Succinate  (cytosol)
2. fumarate reductase, EC 1.3.99.1
   Fumarate + Ubiquinol-8 → Ubiquinone-8 + Succinate  (cytosol)

Nucleotide sugar metabolism
1. Glucose-1-Phosphate Thymidylyltransferase, EC 2.7.7.24
   dTTP + D-Glucose 1-phosphate + H+ → dTDP-glucose(2-) + Diphosphate  (cytosol)
   Genes: SPAR85_RS05940
2. DTDPglucose 4, 6-Dehydratase, EC 4.2.1.46
   dTDP-glucose(2-) → dTDP-4-dehydro-6-deoxy-alpha-D-glucose(2-) + H2O  (cytosol)
   Genes: SPAR85_RS05950

Lipopolysaccharide biosynthesis
1. Glucosyltransferase IV, reversible, EC 2.4.1.-
   phosphate + Sucrose ⇌ D-Fructose + D-Glucose 1-phosphate  (cytosol)
   Genes: SPAR85_RS13200
2. dTDP-4-dehydrorhamnose reductase, reversible, EC 1.1.1.133
   dTDP-4-dehydro-6-deoxy-L-mannose(2-) + H+ + NADPH ⇌ dTDP-L-rhamnose + NADP+  (cytosol)
   Genes: SPAR85_RS05955

tRNA Charging
1. glutamyl-tRNA reductase, EC 1.2.1.70
   L-Glutamyl-tRNA(Glu) + H+ + NADPH → L-Glutamate 1-semialdehyde + NADP+ + tRNA (Glu)  (cytosol)
2. Glutamyl-tRNA synthetase, EC 6.1.1.17
   ATP + L-glutamate + tRNA (Glu) → AMP + L-Glutamyl-tRNA(Glu) + Diphosphate  (cytosol)
   Genes: SPAR85_RS14170

Miscellaneous
1. Carboxylic Acid Dissociation, EC 4.2.1.1
   CO2 + H2O ⇌ H+ + Bicarbonate  (cytosol)
   Genes: SPAR85_RS04470

Biosynthesis of siderophore group nonribosomal peptides
1. isochorismatase, EC 3.3.2.1
   H2O + Isochorismate → 2,3-Dihydro-2,3-dihydroxybenzoate + Pyruvate  (cytosol)
   Genes: SPAR85_RS12415

Glyoxylate and dicarboxylate metabolism
1. Phosphoglycolate Phosphatase, EC 3.1.3.18
   2-phosphonatoglycolate(3-) + H2O → glycolate + phosphate  (cytosol)
   Genes: SPAR85_RS04885

Oxidative phosphorylation
1. Inorganic Diphosphatase, EC 3.6.1.1
   H2O + Diphosphate → H+ + 2 phosphate  (cytosol)
   Genes: SPAR85_RS11180

ROS detoxification
1. Superoxide Dismutase, EC 1.15.1.1
   2 H+ + 2 superoxide → Hydrogen peroxide + O2  (cytosol)
   Genes: SPAR85_RS07700
2. hydrogen peroxide reductase (thioredoxin), EC 1.11.1.7
   Hydrogen peroxide + Reduced thioredoxin → 2 H2O + Oxidized thioredoxin  (cytosol)
   Genes: SPAR85_RS12590

Others
1. Peptide-methionine thioredoxin-disulfide S-oxidoreductase
   H2O + Peptide-L-methionine + Oxidized thioredoxin ⇌ Peptide-L-methionine (R)-S-oxide + Reduced thioredoxin  (cytosol)
   Genes: SPAR85_RS07215 or SPAR85_RS10355

Sulfur metabolism
1. Thioredoxin reductase (EC 1.8.1.9)
   H+ + NADPH + Oxidized thioredoxin ⇌ NADP+ + Reduced thioredoxin  (cytosol)
   Genes: SPAR85_RS11340 or SPAR85_RS10805

Unassigned
1. ATP:(R)-Glycerate 3-Phosphotransferase Ec:2.7.1.31
   ATP + D-glycerate → 3-Phospho-D-glycerate + ADP + H+  (cytosol)
   Genes: SPAR85_RS09505 or SPAR85_RS06795 or SPAR85_RS12470